Methylglyoxal Metabolism in an organism or community that the file does not name
Subsystem of iECP_1309 (pascalaldo/bigg_models_data), a genome-scale metabolic model of an organism or community that the file does not name. It holds 9 reactions and 8 genes.
The model file names no subsystems; reactions are grouped by the subsystem or pathway that their identifiers have in BiGG, VMH, KEGG or MetaCyc, so a group may be only a fragment of its pathway.

1. Aminoacetone:oxygen oxidoreductase(deaminating)(flavin-containing) (AACTOOR), EC 1.4.3.21, 1.4.3.4, 1.4.3.6
   Aminoacetone + H2O + O2 => Hydrogen peroxide + Methylglyoxal + Ammonium  (cytosol)

2. aldose reductase (methylglyoxal) (ALR2), EC 1.1.1, 1.1.1.-
   H+ + Methylglyoxal + NADPH => Acetol + NADP+  (cytosol)
   Genes: ECP_3095 or ECP_0213 or ECP_1729 or ECP_3086

3. glyoxalase III (GLYOX3), EC 4.2.1.130
   H2O + Methylglyoxal => H+ + D-Lactate  (cytosol)

4. D-Lactaldehyde:NAD+ 1-oxidoreductase (LALDO2x), EC 1.1.1.78, 1.1.1.79
   H+ + Methylglyoxal + NADH => D-Lactaldehyde + NAD+  (cytosol)
   Genes: ECP_4159

5. lacaldehyde reductase (R-propane-1,2-diol forming) (LCARR), EC 1.1.1.77
   H+ + D-Lactaldehyde + NADH <=> (R)-Propane-1,2-diol + NAD+  (cytosol)

6. L-Lactaldehyde:NADP+ 1-oxidoreductase (LALDO3), EC 1.1.1.283, 1.2.1.49
   H+ + Methylglyoxal + NADPH => L-Lactaldehyde + NADP+  (cytosol)

7. lactoylglutathione lyase (LGTHL), EC 4.4.1.5
   Reduced glutathione + Methylglyoxal => (R)-S-Lactoylglutathione  (cytosol)
   Genes: ECP_1597

8. hydroxyacylglutathione hydrolase (GLYOX), EC 3.1.2.6
   H2O + (R)-S-Lactoylglutathione => Reduced glutathione + H+ + D-Lactate  (cytosol)
   Genes: ECP_0218

9. methylglyoxal synthase (MGSA), EC 4.2.3.3
   Dihydroxyacetone phosphate => Methylglyoxal + Phosphate  (cytosol)
   Genes: ECP_0969

Genes: ECP_3095, ECP_0213, ECP_1729, ECP_3086, ECP_0218, ECP_4159, ECP_1597, ECP_0969